One subsystem of gapfilled (petemeng/metagenomics-best-practices), a genome-scale metabolic model of an organism or community that the file does not name: 3 reactions and 3 genes.
The model file names no subsystems; reactions are grouped by the subsystem or pathway that their identifiers have in BiGG, VMH, KEGG or MetaCyc, so a group may be only a fragment of its pathway.

1. CO2FO
   Carbon monoxide + Oxidized ferredoxin + H2O → CO2 + Reduced ferredoxin + 2 H+  (cytosol)
   Genes: SGB_024__k141_38992_97

2. FNRR3
   Oxidized ferredoxin + Hydrogen → Reduced ferredoxin + 2 H+  (cytosol)
   Genes: SGB_024__k141_38992_300

3. Succinyl-coA reductase (NADPH), EC 1.2.1.76
   H+ + NADPH + Succinyl-CoA ⇌ CoA + NADP+ + Succinic semialdehyde  (cytosol)
   Genes: SGB_024__k141_7310_32
   Rhea 26450, 26451; KEGG R09280; MetaNetX MNXR104542

Subsystem: Oxidoreduction of electron transfer metabolites